ecModel (SysBioChalmers/EnzymeConstrained_humanModels): Tryptophan metabolism
Organism: Homo sapiens
15 reactions and 15 genes.

1. (No1) (HMR_3164No1)
   crotonyl-CoA [mitochondria] + H2O [mitochondria] + 4.9017e-08 prot_P30084 [extracellular] + 4.9017e-08 prot_P40939 [extracellular] + 4.9017e-08 prot_Q08426 [extracellular] -> (S)-3-hydroxybutyryl-CoA [mitochondria]
   Genes: HADHA and EHHADH and ECHS1

2. (No1) (HMR_3166No1)
   (S)-3-hydroxybutyryl-CoA [mitochondria] + NAD+ [mitochondria] + 1.5288e-07 prot_P40939 [extracellular] + 1.5288e-07 prot_Q16836 [extracellular] + 1.5288e-07 prot_Q99714 [extracellular] -> acetoacetyl-CoA [mitochondria] + H+ [mitochondria] + NADH [mitochondria]
   Genes: HSD17B10 and HADHA and HADH

3. (No1) (HMR_3885No1)
   acetoacetyl-CoA [mitochondria] + CoA [mitochondria] + 9.4162e-06 prot_P24752 [extracellular] -> 2 acetyl-CoA [mitochondria]
   Genes: ACAT1

4. (reversible) (No1) (HMR_3885_REVNo1)
   2 acetyl-CoA [mitochondria] + 3.0864e-07 prot_P24752 [extracellular] -> acetoacetyl-CoA [mitochondria] + CoA [mitochondria]
   Genes: ACAT1

5. (No1) (HMR_8091No1)
   3-hydroxy-L-kynurenine [cytosol] + H+ [cytosol] + 0.00011201 prot_P20711 [extracellular] -> 3-hydroxykynurenamine [cytosol] + CO2 [cytosol]
   Genes: DDC

6. (No1) (HMR_8092No1)
   3-hydroxykynurenamine [cytosol] + O2 [cytosol] + 5.144e-05 prot_P21397 [extracellular] -> 4,8-dihydroxyquinoline [cytosol] + H+ [cytosol] + H2O2 [cytosol] + NH3 [cytosol]
   Genes: MAOA

7. (arm) (arm_HMR_8563)
   H2O + indole-3-acetaldehyde + NAD+ -> pmet_HMR_8563  (mitochondria)
   Genes: ALDH2 or ALDH1B1 or ALDH7A1

8. (No1) (HMR_8563No1)
   2.4582e-05 prot_P05091 [extracellular] + pmet_HMR_8563 [mitochondria] -> 2 H+ [mitochondria] + indoleacetate [mitochondria] + NADH [mitochondria]
   Genes: ALDH2

9. (No2) (HMR_8563No2)
   2.4582e-05 prot_P30837 [extracellular] + pmet_HMR_8563 [mitochondria] -> 2 H+ [mitochondria] + indoleacetate [mitochondria] + NADH [mitochondria]
   Genes: ALDH1B1

10. (No3) (HMR_8563No3)
   2.4582e-05 prot_P49419 [extracellular] + pmet_HMR_8563 [mitochondria] -> 2 H+ [mitochondria] + indoleacetate [mitochondria] + NADH [mitochondria]
   Genes: ALDH7A1

11. (arm) (arm_HMR_8564)
   AKG + kynurenine -> pmet_HMR_8564  (cytosol)
   Genes: AADAT or KYAT3 or KYAT1

12. (No1) (HMR_8564No1)
   6.3131e-07 prot_Q8N5Z0 [extracellular] + pmet_HMR_8564 [cytosol] -> 4-(2-aminophenyl)-2,4-dioxobutanoate [cytosol] + glutamate [cytosol]
   Genes: AADAT

13. (No2) (HMR_8564No2)
   6.3131e-07 prot_Q6YP21 [extracellular] + pmet_HMR_8564 [cytosol] -> 4-(2-aminophenyl)-2,4-dioxobutanoate [cytosol] + glutamate [cytosol]
   Genes: KYAT3

14. (No3) (HMR_8564No3)
   6.3131e-07 prot_Q16773 [extracellular] + pmet_HMR_8564 [cytosol] -> 4-(2-aminophenyl)-2,4-dioxobutanoate [cytosol] + glutamate [cytosol]
   Genes: KYAT1

15. (No1) (HMR_8566No1)
   H+ [cytosol] + melatonin [cytosol] + NADPH [cytosol] + O2 [cytosol] + 2.1786e-05 prot_Q16678 [extracellular] -> 6-hydroxymelatonin [cytosol] + H2O [cytosol] + NADP+ [cytosol]
   Genes: CYP1B1